Published model iTH366: Sphingolipid metabolism
Organism: an organism that the file does not name
8 reactions and 6 genes.
The model file names no subsystems; reactions are grouped by the subsystem or pathway that their identifiers have in BiGG, VMH, KEGG or MetaCyc, so a group may be only a fragment of its pathway.

1. serine_C-palmitoyltransferase, EC 2.3.1.50
   H + Palmitoyl CoA n C160CoA + L_Serine → 3_Dehydrosphinganine + CO2 + Coenzyme_A  (cytosol)
   Genes: PF14_0155

2. 3-dehydrosphinganine_reductase, EC 1.1.1.102
   3_Dehydrosphinganine + H + Nicotinamide adenine dinucleotide phosphate reduced → NADP+ + Sphinganine  (cytosol)
   Genes: PFD0465c

3. sphingosine_N-acyltransferase
   Rtotalcoa c + Sphinganine → Coenzyme_A + dhcrm + H  (cytosol)
   Genes: PFE0405c

4. Dihydroceramide desaturase
   dhcrm + NADP+ → crm + H + Nicotinamide adenine dinucleotide phosphate reduced  (cytosol)

5. sphingomyelin_synthase
   crm + Phosphatidylcholine → dag + sphmyln  (cytosol)
   Genes: PFF1215w

6. sphingomyelin_phosphodiesterase
   H2O + sphmyln → Choline_phosphate + crm + H  (cytosol)
   Genes: PFL1870c

7. ceramide_glucosyltransferase
   crm + UDPglucose → gluside + H + UDP  (cytosol)
   Genes: PF11_0427

8. Dihydroceramide desaturase
   dhcrm + FAD → crm + FADH2  (cytosol)

Genes: PFD0465c, PFE0405c, PF14_0155, PFL1870c, PFF1215w, PF11_0427